Microbial metabolism in diverse environments - Streptococcus salivarius JIM8777
KEGG pathway stj01120
Organism: Streptococcus salivarius JIM8777 (Prokaryotes > Bacteria > Bacilli > Streptococcus)
Genes are placed on KEGG's reference pathway by orthology. The organism may not use every step.
Only part of this genome's gene assignments is listed here.
Class: Pathway map

Phosphate acetyltransferase-acetate kinase pathway, acetyl-CoA => acetate (module M00579, complete in this genome):
1) Acetyl-CoA <=> Acetyl phosphate. Acetyl-CoA + Orthophosphate <=> CoA + Acetyl phosphate (R00230, EC 2.3.1.8). Catalysed by phosphate acetyltransferase: pta (SALIVA_1519).
2) Acetyl phosphate <=> Acetate. ATP + Acetate <=> ADP + Acetyl phosphate (R00315, EC 2.7.2.1). Catalysed by acetate kinase: ackA (SALIVA_1925).

Reductive pentose phosphate cycle (Calvin cycle) (module M00165, partly present):
1) CO2 + D-Ribulose 1,5-bisphosphate <=> 3-Phospho-D-glycerate. Reaction R00024.
2) 3-Phospho-D-glycerate <=> 3-Phospho-D-glyceroyl phosphate. ATP + 3-Phospho-D-glycerate <=> ADP + 3-Phospho-D-glyceroyl phosphate (R01512, EC 2.7.2.3). Catalysed by phosphoglycerate kinase: SALIVA_1850.
3) 3-Phospho-D-glyceroyl phosphate <=> D-Glyceraldehyde 3-phosphate. D-Glyceraldehyde 3-phosphate + Orthophosphate + NAD+ <=> 3-Phospho-D-glyceroyl phosphate + NADH + H+ (R01061, EC 1.2.1.12). Catalysed by glyceraldehyde 3-phosphate dehydrogenase (phosphorylating): gap (SALIVA_1852).
4) D-Glyceraldehyde 3-phosphate <=> Glycerone phosphate (R01015, EC 5.3.1.1). Catalysed by triosephosphate isomerase (TIM): tpiA (SALIVA_0472).
5) D-Glyceraldehyde 3-phosphate + Glycerone phosphate <=> D-Fructose 1,6-bisphosphate. D-Fructose 1,6-bisphosphate <=> Glycerone phosphate + D-Glyceraldehyde 3-phosphate (R01068, EC 4.1.2.13). Catalysed by fructose-bisphosphate aldolase, class II: fba (SALIVA_1958).
6) D-Fructose 1,6-bisphosphate <=> D-Fructose 6-phosphate. Reaction R00762.
7) D-Fructose 6-phosphate + D-Glyceraldehyde 3-phosphate <=> D-Erythrose 4-phosphate + D-Xylulose 5-phosphate (R01067, EC 2.2.1.1). Catalysed by transketolase: tkt (SALIVA_0473).
8) D-Erythrose 4-phosphate + Glycerone phosphate <=> Sedoheptulose 1,7-bisphosphate. Sedoheptulose 1,7-bisphosphate <=> Glycerone phosphate + D-Erythrose 4-phosphate (R01829, EC 4.1.2.13). Catalysed by fructose-bisphosphate aldolase, class II: fba.
9) From the product of step 7: D-Erythrose 4-phosphate + D-Fructose 6-phosphate <=> Sedoheptulose 7-phosphate + D-Glyceraldehyde 3-phosphate. Reaction R08575.
10) From the product of step 8: Sedoheptulose 1,7-bisphosphate <=> Sedoheptulose 7-phosphate. Reaction R01845.
11) Sedoheptulose 7-phosphate + D-Glyceraldehyde 3-phosphate <=> D-Ribose 5-phosphate + D-Xylulose 5-phosphate (R01641, EC 2.2.1.1). Catalysed by transketolase: tkt.
12) D-Ribose 5-phosphate <=> D-Ribulose 5-phosphate (R01056, EC 5.3.1.6). Catalysed by ribose 5-phosphate isomerase A: rpiA (SALIVA_1024).
13) From the product of step 11: D-Xylulose 5-phosphate <=> D-Ribulose 5-phosphate. D-Ribulose 5-phosphate <=> D-Xylulose 5-phosphate (R01529, EC 5.1.3.1). Catalysed by ribulose-phosphate 3-epimerase: rpe (SALIVA_1860).
14) D-Ribulose 5-phosphate <=> D-Ribulose 1,5-bisphosphate. Reaction R01523.

Pentose phosphate pathway (Pentose phosphate cycle) (module M00004, partly present):
1) beta-D-Glucose 6-phosphate <=> D-Glucono-1,5-lactone 6-phosphate. Reaction R02736 or R10907.
2) D-Glucono-1,5-lactone 6-phosphate <=> 6-Phospho-D-gluconate. Reaction R02035.
3) 6-Phospho-D-gluconate <=> D-Ribulose 5-phosphate. Reaction R01528 or R10221.
4) D-Ribulose 5-phosphate <=> D-Xylulose 5-phosphate. Reaction R01529 (rpe), as in step 13 of module M00165.
5) From the product of step 3: D-Ribulose 5-phosphate <=> D-Ribose 5-phosphate. Reaction R01056 (rpiA), as in step 12 of module M00165.
6) D-Ribose 5-phosphate + D-Xylulose 5-phosphate <=> Sedoheptulose 7-phosphate + D-Glyceraldehyde 3-phosphate. Reaction R01641 (tkt), as in step 11 of module M00165.
7) Sedoheptulose 7-phosphate + D-Glyceraldehyde 3-phosphate <=> D-Erythrose 4-phosphate + D-Fructose 6-phosphate. Reaction R08575.
8) D-Erythrose 4-phosphate + D-Xylulose 5-phosphate <=> D-Fructose 6-phosphate + D-Glyceraldehyde 3-phosphate. Reaction R01067 (tkt), as in step 7 of module M00165.
9) D-Fructose 6-phosphate <=> alpha-D-Glucose 6-phosphate. alpha-D-Glucose 6-phosphate <=> D-Fructose 6-phosphate (R13199, EC 5.3.1.9). Catalysed by glucose-6-phosphate isomerase: pgi (SALIVA_0191).
10) alpha-D-Glucose 6-phosphate <=> beta-D-Glucose 6-phosphate (R02739, EC 5.3.1.9). Catalysed by glucose-6-phosphate isomerase: pgi.

Further reactions:
- Acetyl-CoA <=> Malonyl-CoA. ATP + Acetyl-CoA + HCO3- <=> ADP + Orthophosphate + Malonyl-CoA (R00742, EC 6.4.1.2). Catalysed by acetyl-CoA carboxylase, biotin carboxylase subunit: SALIVA_0374; acetyl-CoA carboxylase carboxyl transferase subunit alpha: accA (SALIVA_0378); acetyl-CoA carboxylase carboxyl transferase subunit beta: accD (SALIVA_0377); acetyl-CoA carboxylase biotin carboxyl carrier protein: accB (SALIVA_0369).
- Catechol <=> 2-Hydroxymuconate semialdehyde. Catechol + Oxygen <=> 2-Hydroxymuconate semialdehyde (R00816, EC 1.13.11.2). Catalysed by catechol 2,3-dioxygenase: SALIVA_1382.
- 2-Hydroxymuconate <=> gamma-Oxalocrotonate (R03966, EC 5.3.2.6). Catalysed by 4-oxalocrotonate tautomerase: SALIVA_1019.
- Acetaldehyde <=> Acetyl-CoA. Acetaldehyde + CoA + NAD+ <=> Acetyl-CoA + NADH + H+ (R00228, EC 1.2.1.10). Catalysed by acetaldehyde dehydrogenase / alcohol dehydrogenase: adhE (SALIVA_1949).
- 4-Methylcatechol <=> 2-Hydroxy-5-methyl-cis,cis-muconic semialdehyde. 4-Methylcatechol + Oxygen <=> 2-Hydroxy-5-methyl-cis,cis-muconic semialdehyde (R05295, EC 1.13.11.2). Catalysed by catechol 2,3-dioxygenase: SALIVA_1382.
- 2-Hydroxy-5-methyl-cis,cis-muconate <=> 2-Oxo-5-methyl-cis-muconate (R05389, EC 5.3.2.6). Catalysed by 4-oxalocrotonate tautomerase: SALIVA_1019.
- Phosphoenolpyruvate <=> Oxaloacetate. Orthophosphate + Oxaloacetate <=> H2O + Phosphoenolpyruvate + CO2 (R00345, EC 4.1.1.31). Catalysed by phosphoenolpyruvate carboxylase: ppc (SALIVA_0772).
- 2-Oxoglutarate <=> Isocitrate. Isocitrate + NADP+ <=> 2-Oxoglutarate + CO2 + NADPH + H+ (R00267, EC 1.1.1.42). Catalysed by isocitrate dehydrogenase: icd (SALIVA_0802).
- Isocitrate <=> cis-Aconitate. Isocitrate <=> cis-Aconitate + H2O (R01900, EC 4.2.1.3). Catalysed by aconitate hydratase: acn (SALIVA_0800).
- cis-Aconitate <=> Citrate. Citrate <=> cis-Aconitate + H2O (R01325, EC 4.2.1.3). Catalysed by aconitate hydratase: acn.
- Oxaloacetate + Acetyl-CoA <=> Citrate. Citrate + CoA <=> Acetyl-CoA + H2O + Oxaloacetate (R00351, EC 2.3.3.1, 2.3.3.5). Catalysed by citrate synthase: citZ (SALIVA_0801).
- Isocitrate <=> Oxalosuccinate. Isocitrate + NADP+ <=> Oxalosuccinate + NADPH + H+ (R01899, EC 1.1.1.42). Catalysed by isocitrate dehydrogenase: icd.
- Oxalosuccinate <=> 2-Oxoglutarate. Oxalosuccinate <=> 2-Oxoglutarate + CO2 (R00268, EC 1.1.1.42). Catalysed by isocitrate dehydrogenase: icd.
- 2-Oxoglutarate <=> L-Glutamate. L-Glutamate + NADP+ + H2O <=> 2-Oxoglutarate + Ammonia + NADPH + H+ (R00248, EC 1.4.1.4). Catalysed by glutamate dehydrogenase (NADP+): gdhA (SALIVA_0404).
- Glycine <=> L-Serine. 5,10-Methylenetetrahydrofolate + Glycine + H2O <=> Tetrahydrofolate + L-Serine (R00945, EC 2.1.2.1). Catalysed by glycine hydroxymethyltransferase: glyA (SALIVA_1260).
- D-Glycerate <=> 2-Phospho-D-glycerate. D-Glycerate + ATP <=> 2-Phospho-D-glycerate + ADP (R08572, EC 2.7.1.165). Catalysed by glycerate 2-kinase: glxK (SALIVA_0643).
- 2-Phospho-D-glycerate <=> Phosphoenolpyruvate. 2-Phospho-D-glycerate <=> Phosphoenolpyruvate + H2O (R00658, EC 4.2.1.11). Catalysed by enolase 1/2/3: eno (SALIVA_0645).
- Formate + Tetrahydrofolate <=> 10-Formyltetrahydrofolate. Tetrahydrofolate + Formate + ATP <=> ADP + Orthophosphate + 10-Formyltetrahydrofolate (R00943, EC 6.3.4.3). Catalysed by formate--tetrahydrofolate ligase: fhs (SALIVA_1241).
- 10-Formyltetrahydrofolate <=> 5,10-Methenyltetrahydrofolate. 5,10-Methenyltetrahydrofolate + H2O <=> 10-Formyltetrahydrofolate + H+ (R01655, EC 3.5.4.9). Catalysed by methylenetetrahydrofolate dehydrogenase (NADP+) / methenyltetrahydrofolate cyclohydrolase: folD (SALIVA_0624).
- 5,10-Methenyltetrahydrofolate <=> 5,10-Methylenetetrahydrofolate. 5,10-Methylenetetrahydrofolate + NADP+ <=> 5,10-Methenyltetrahydrofolate + NADPH (R01220, EC 1.5.1.5). Catalysed by methylenetetrahydrofolate dehydrogenase (NADP+) / methenyltetrahydrofolate cyclohydrolase: folD.
- 5,10-Methylenetetrahydrofolate <=> 5-Methyltetrahydrofolate. 5-Methyltetrahydrofolate + NAD+ <=> 5,10-Methylenetetrahydrofolate + NADH + H+ (R07168, EC 1.5.1.54). Catalysed by methylenetetrahydrofolate reductase (NADH): metF (SALIVA_1247).
- L-Aspartate <=> 4-Phospho-L-aspartate. ATP + L-Aspartate <=> ADP + 4-Phospho-L-aspartate (R00480, EC 2.7.2.4). Catalysed by aspartate kinase: lysC (SALIVA_0359).
- 4-Phospho-L-aspartate <=> L-Aspartate 4-semialdehyde. L-Aspartate 4-semialdehyde + Orthophosphate + NADP+ <=> 4-Phospho-L-aspartate + NADPH + H+ (R02291, EC 1.2.1.11). Catalysed by aspartate-semialdehyde dehydrogenase: asd (SALIVA_1293).
- D-Fructose 6-phosphate <=> D-Fructose 1,6-bisphosphate. ATP + D-Fructose 6-phosphate <=> ADP + D-Fructose 1,6-bisphosphate (R00756, EC 2.7.1.11). Catalysed by 6-phosphofructokinase 1: pfkA (SALIVA_0891).
- 2-Oxo-2,3-dihydrofuran-5-acetate <=> 3-Oxoadipate. 2-Oxo-2,3-dihydrofuran-5-acetate + H2O <=> 3-Oxoadipate (R02991, EC 3.1.1.24). Catalysed by 3-oxoadipate enol-lactonase: catD (SALIVA_0562).
- (Z)-But-2-ene-1,2,3-tricarboxylate <=> (2S,3R)-3-Hydroxybutane-1,2,3-tricarboxylate. (2S,3R)-3-Hydroxybutane-1,2,3-tricarboxylate <=> (Z)-But-2-ene-1,2,3-tricarboxylate + H2O (R04425, EC 4.2.1.99). Catalysed by aconitate hydratase A / 2-methylisocitrate dehydratase: acn.
- Pyruvate <=> Phosphoenolpyruvate. ATP + Pyruvate <=> ADP + Phosphoenolpyruvate (R00200, EC 2.7.1.40). Catalysed by pyruvate kinase: pyk (SALIVA_0892).
- Pyruvate <=> Acetyl-CoA. Pyruvate + CoA + NAD+ <=> Acetyl-CoA + CO2 + NADH + H+ (R00209, EC 1.2.1.104). Catalysed by pyruvate dehydrogenase E1 component subunit alpha: SALIVA_1066; pyruvate dehydrogenase E1 component subunit beta: SALIVA_1067; dihydrolipoyl dehydrogenase: lpdA (SALIVA_0696), adhD (SALIVA_1069); pyruvate dehydrogenase E2 component (dihydrolipoyllysine-residue acetyltransferase): acoC (SALIVA_0699), SALIVA_1068.
- Pyruvate <=> Acetyl-CoA. Acetyl-CoA + Formate <=> CoA + Pyruvate (R00212, EC 2.3.1.54). Catalysed by formate C-acetyltransferase: pfl (SALIVA_1726).
- 2-Oxoglutarate <=> Succinyl-CoA. 2-Oxoglutarate + CoA + NAD+ <=> Succinyl-CoA + CO2 + NADH + H+ (R08549, EC 1.2.1.105). Catalysed by dihydrolipoyl dehydrogenase: lpdA, adhD.
- 3-Phospho-D-glycerate <=> 3-Phosphonooxypyruvate. 3-Phospho-D-glycerate + NAD+ <=> 3-Phosphonooxypyruvate + NADH + H+ (R01513, EC 1.1.1.95). Catalysed by D-3-phosphoglycerate dehydrogenase / 2-oxoglutarate reductase: serA (SALIVA_1575).
- D-Glyceraldehyde 3-phosphate <=> 3-Phospho-D-glycerate. D-Glyceraldehyde 3-phosphate + NADP+ + H2O <=> 3-Phospho-D-glycerate + NADPH + H+ (R01058, EC 1.2.1.9). Catalysed by glyceraldehyde-3-phosphate dehydrogenase (NADP+): gapN (SALIVA_0805).
- D-Ribose 5-phosphate <=> 5-Phospho-alpha-D-ribose 1-diphosphate. ATP + D-Ribose 5-phosphate <=> AMP + 5-Phospho-alpha-D-ribose 1-diphosphate (R01049, EC 2.7.6.1). Catalysed by ribose-phosphate pyrophosphokinase: prsA1 (SALIVA_0035), prsA2 (SALIVA_1524).
- L-Serine <=> O-Acetyl-L-serine. L-Serine + Acetyl-CoA <=> O-Acetyl-L-serine + CoA (R00586, EC 2.3.1.30). Catalysed by serine O-acetyltransferase: cysE (SALIVA_0103).
- Hydrogen sulfide + O-Acetyl-L-serine <=> Acetate + L-Cysteine. O-Acetyl-L-serine + Hydrogen sulfide <=> L-Cysteine + Acetate (R00897, EC 2.5.1.47). Catalysed by cysteine synthase: cysM (SALIVA_0341).
- L-Serine <=> 5,10-Methylenetetrahydromethanopterin. L-Serine + 5,6,7,8-Tetrahydromethanopterin <=> 5,10-Methylenetetrahydromethanopterin + Glycine + H2O (R09099, EC 2.1.2.1). Catalysed by glycine hydroxymethyltransferase: glyA.
- 2-Phospho-D-glycerate <=> 3-Phospho-D-glycerate (R01518, EC 5.4.2.11). Catalysed by 2,3-bisphosphoglycerate-dependent phosphoglycerate mutase: gpmA (SALIVA_0883).
- alpha-D-Glucose 6-phosphate <=> beta-D-Fructose 6-phosphate (R02740, EC 5.3.1.9). Catalysed by glucose-6-phosphate isomerase: pgi.
- 2,3-Dihydroxytoluene <=> 2-Hydroxy-6-keto-2,4-heptadienoate. 2,3-Dihydroxytoluene + Oxygen <=> 2-Hydroxy-6-keto-2,4-heptadienoate (R04089, EC 1.13.11.2). Catalysed by catechol 2,3-dioxygenase: SALIVA_1382.
- L-Aspartate 4-semialdehyde <=> (2S,4S)-4-Hydroxy-2,3,4,5-tetrahydrodipicolinate. L-Aspartate 4-semialdehyde + Pyruvate <=> (2S,4S)-4-Hydroxy-2,3,4,5-tetrahydrodipicolinate + H2O (R10147, EC 4.3.3.7). Catalysed by 4-hydroxy-tetrahydrodipicolinate synthase: dapA (SALIVA_1292).
- Urea <=> HCO3- + Ammonia. Urea + 2 H2O <=> HCO3- + 2 Ammonia (R13420, EC 3.5.1.5). Catalysed by urease subunit alpha: ureC (SALIVA_0273); urease subunit beta: ureB (SALIVA_0272); urease subunit gamma: ureA (SALIVA_0271).
- Ammonia <=> L-Glutamine. ATP + L-Glutamate + Ammonia <=> ADP + Orthophosphate + L-Glutamine (R00253, EC 6.3.1.2). Catalysed by glutamine synthetase: glnA (SALIVA_1847).
- Acrylic acid <=> Acrylamide. Acrylic acid + Ammonia <=> Acrylamide + H2O (R05551, EC 3.5.1.4). Catalysed by amidase: nylA (SALIVA_1117).
- 3'-Phosphoadenylyl sulfate <=> Adenylyl sulfate. 3'-Phosphoadenylyl sulfate + H2O <=> Adenylyl sulfate + Orthophosphate (R00508, EC 3.1.3.7). Catalysed by bifunctional oligoribonuclease and PAP phosphatase NrnA: SALIVA_1267.
- O-Succinyl-L-homoserine + Hydrogen sulfide <=> L-Homocysteine + Succinate (R01288, EC 2.5.1.48). Catalysed by cystathionine gamma-synthase: metB (SALIVA_0327).
- Thiosulfate <=> Sulfite. Thiosulfate + Cyanide ion <=> Sulfite + Thiocyanate (R01931, EC 2.8.1.1). Catalysed by thiosulfate sulfurtransferase: SALIVA_1175.
- D-Glucose 1-phosphate <=> UDP-glucose. UTP + D-Glucose 1-phosphate <=> Diphosphate + UDP-glucose (R00289, EC 2.7.7.9). Catalysed by UTP--glucose-1-phosphate uridylyltransferase: galU (SALIVA_1903).
- O-Phospho-L-serine <=> L-Serine. O-Phospho-L-serine + H2O <=> L-Serine + Orthophosphate (R00582, EC 3.1.3.3). Catalysed by phosphoserine phosphatase: serB (SALIVA_1566).
- Ethanol <=> Acetaldehyde. Ethanol + NAD+ <=> Acetaldehyde + NADH + H+ (R00754, EC 1.1.1.1). Catalysed by acetaldehyde dehydrogenase / alcohol dehydrogenase: adhE; alcohol dehydrogenase, propanol-preferring: adhA (SALIVA_1195).
- D-Fructose 1-phosphate <=> Glycerone phosphate. D-Fructose 1-phosphate <=> Glycerone phosphate + D-Glyceraldehyde (R02568, EC 4.1.2.13). Catalysed by fructose-bisphosphate aldolase, class II: fba.
- alpha-D-Glucose <=> beta-D-Glucose (R01602, EC 5.1.3.3). Catalysed by aldose 1-epimerase: galM (SALIVA_1401).
- beta-D-Glucose <=> beta-D-Glucose 6-phosphate. ATP + beta-D-Glucose <=> ADP + beta-D-Glucose 6-phosphate (R01600, EC 2.7.1.2). Catalysed by glucokinase: glcK (SALIVA_0781).
- alpha-D-Glucose <=> alpha-D-Glucose 6-phosphate. ATP + alpha-D-Glucose <=> ADP + alpha-D-Glucose 6-phosphate (R01786, EC 2.7.1.2). Catalysed by glucokinase: glcK.
- D-Glucose 1-phosphate <=> alpha-D-Glucose 6-phosphate (R00959, EC 5.4.2.2). Catalysed by phosphoglucomutase: pgmA (SALIVA_1246).
- Butanal <=> Butanoyl-CoA. Butanal + CoA + NAD+ <=> Butanoyl-CoA + NADH + H+ (R01172, EC 1.2.1.10). Catalysed by acetaldehyde dehydrogenase / alcohol dehydrogenase: adhE.
- Benzoyl phosphate <=> Benzoate. Benzoyl phosphate + H2O <=> Benzoate + Orthophosphate (R01421, EC 3.6.1.7). Catalysed by acylphosphatase: acyP (SALIVA_0244).
- L-Homoserine <=> O-Phospho-L-homoserine. ATP + L-Homoserine <=> ADP + O-Phospho-L-homoserine (R01771, EC 2.7.1.39). Catalysed by homoserine kinase: thrB (SALIVA_0453).
- O-Phospho-L-homoserine <=> L-Threonine. O-Phospho-L-homoserine + H2O <=> L-Threonine + Orthophosphate (R01466, EC 4.2.3.1). Catalysed by threonine synthase: thrc (SALIVA_1946).
- L-Homoserine <=> L-Aspartate 4-semialdehyde. L-Homoserine + NAD+ <=> L-Aspartate 4-semialdehyde + NADH + H+ (R01773, EC 1.1.1.3). Catalysed by homoserine dehydrogenase: hom (SALIVA_0452).
- L-Homoserine <=> L-Aspartate 4-semialdehyde. L-Homoserine + NADP+ <=> L-Aspartate 4-semialdehyde + NADPH + H+ (R01775, EC 1.1.1.3). Catalysed by homoserine dehydrogenase: hom.
- L-Homoserine <=> O-Succinyl-L-homoserine. Succinyl-CoA + L-Homoserine <=> CoA + O-Succinyl-L-homoserine (R01777, EC 2.3.1.46). Catalysed by homoserine O-succinyltransferase/O-acetyltransferase: metA (SALIVA_0867).
- (S)-Lactate <=> Pyruvate. (S)-Lactate + NAD+ <=> Pyruvate + NADH + H+ (R00703, EC 1.1.1.27). Catalysed by L-lactate dehydrogenase: ldh1 (SALIVA_0655), ldh (SALIVA_1275).
- N-Succinyl-LL-2,6-diaminoheptanedioate <=> LL-2,6-Diaminoheptanedioate. N-Succinyl-LL-2,6-diaminoheptanedioate + H2O <=> Succinate + LL-2,6-Diaminoheptanedioate (R02734, EC 3.5.1.18). Catalysed by succinyl-diaminopimelate desuccinylase: SALIVA_0283.
- meso-2,6-Diaminoheptanedioate <=> L-Lysine. meso-2,6-Diaminoheptanedioate <=> L-Lysine + CO2 (R00451, EC 4.1.1.20). Catalysed by diaminopimelate decarboxylase: lysA (SALIVA_0249).
- D-Fructose <=> D-Fructose 1-phosphate. Protein N(pi)-phospho-L-histidine + D-Fructose <=> Protein histidine + D-Fructose 1-phosphate (R03232, EC 2.7.1.202). Catalysed by fructose PTS system EIIBC or EIIC component: fruA (SALIVA_0383).
- O-Phospho-L-serine <=> 3-Phosphonooxypyruvate. O-Phospho-L-serine + 2-Oxoglutarate <=> 3-Phosphonooxypyruvate + L-Glutamate (R04173, EC 2.6.1.52). Catalysed by phosphoserine aminotransferase: serC (SALIVA_1577).
- 2,3,4,5-Tetrahydrodipicolinate <=> (2S,4S)-4-Hydroxy-2,3,4,5-tetrahydrodipicolinate. 2,3,4,5-Tetrahydrodipicolinate + NAD+ + H2O <=> (2S,4S)-4-Hydroxy-2,3,4,5-tetrahydrodipicolinate + NADH + H+ (R04198, EC 1.17.1.8). Catalysed by 4-hydroxy-tetrahydrodipicolinate reductase: dapB (SALIVA_0398).
- 2,3,4,5-Tetrahydrodipicolinate <=> (2S,4S)-4-Hydroxy-2,3,4,5-tetrahydrodipicolinate. 2,3,4,5-Tetrahydrodipicolinate + NADP+ + H2O <=> (2S,4S)-4-Hydroxy-2,3,4,5-tetrahydrodipicolinate + NADPH + H+ (R04199, EC 1.17.1.8). Catalysed by 4-hydroxy-tetrahydrodipicolinate reductase: dapB.
- 2,3,4,5-Tetrahydrodipicolinate <=> N-Succinyl-2-L-amino-6-oxoheptanedioate. Succinyl-CoA + 2,3,4,5-Tetrahydrodipicolinate + H2O <=> CoA + N-Succinyl-2-L-amino-6-oxoheptanedioate (R04365, EC 2.3.1.117). Catalysed by 2,3,4,5-tetrahydropyridine-2,6-dicarboxylate N-succinyltransferase: dapD (SALIVA_1907).
- N-Succinyl-LL-2,6-diaminoheptanedioate <=> N-Succinyl-2-L-amino-6-oxoheptanedioate. N-Succinyl-LL-2,6-diaminoheptanedioate + 2-Oxoglutarate <=> N-Succinyl-2-L-amino-6-oxoheptanedioate + L-Glutamate (R04475, EC 2.6.1.17). Catalysed by acetylornithine/N-succinyldiaminopimelate aminotransferase: argD (SALIVA_0450).
- 3-Sulfocatechol <=> 2-Hydroxymuconate. 3-Sulfocatechol + Oxygen + H2O <=> 2-Hydroxymuconate + Sulfite (R07795, EC 1.13.11.2). Catalysed by catechol 2,3-dioxygenase: SALIVA_1382.
- trans-3-Chloro-2-propene-1-ol <=> trans-3-Chloroallyl aldehyde. trans-3-Chloro-2-propene-1-ol + NAD+ <=> trans-3-Chloroallyl aldehyde + NADH + H+ (R05233, EC 1.1.1.1). Catalysed by acetaldehyde dehydrogenase / alcohol dehydrogenase: adhE; alcohol dehydrogenase, propanol-preferring: adhA.
- cis-3-Chloro-2-propene-1-ol <=> cis-3-Chloroallyl aldehyde. cis-3-Chloro-2-propene-1-ol + NAD+ <=> cis-3-Chloroallyl aldehyde + NADH + H+ (R05234, EC 1.1.1.1). Catalysed by acetaldehyde dehydrogenase / alcohol dehydrogenase: adhE; alcohol dehydrogenase, propanol-preferring: adhA.
- 3-Vinylcatechol <=> 2-Hydroxy-6-oxoocta-2,4,7-trienoate. 3-Vinylcatechol + Oxygen <=> 2-Hydroxy-6-oxoocta-2,4,7-trienoate (R05404, EC 1.13.11.2). Catalysed by catechol 2,3-dioxygenase: SALIVA_1382.
- 4-Chlorocatechol <=> 5-Chloro-2-hydroxymuconic semialdehyde. 4-Chlorocatechol + Oxygen <=> 5-Chloro-2-hydroxymuconic semialdehyde (R05406, EC 1.13.11.2). Catalysed by catechol 2,3-dioxygenase: SALIVA_1382.
- 1-Hydroxymethylnaphthalene <=> 1-Naphthaldehyde. 1-Hydroxymethylnaphthalene + NAD+ <=> 1-Naphthaldehyde + NADH + H+ (R06917, EC 1.1.1.1). Catalysed by acetaldehyde dehydrogenase / alcohol dehydrogenase: adhE; alcohol dehydrogenase, propanol-preferring: adhA.
- (2-Naphthyl)methanol <=> 2-Naphthaldehyde. (2-Naphthyl)methanol + NAD+ <=> 2-Naphthaldehyde + NADH + H+ (R06927, EC 1.1.1.1). Catalysed by acetaldehyde dehydrogenase / alcohol dehydrogenase: adhE; alcohol dehydrogenase, propanol-preferring: adhA.
- 2-Phenylacetamide <=> Phenylacetic acid. 2-Phenylacetamide + H2O <=> Phenylacetic acid + Ammonia (R02540, EC 3.5.1.4). Catalysed by amidase: nylA.
- Benzamide <=> Benzoate. Benzamide + H2O <=> Benzoate + Ammonia (R05590, EC 3.5.1.4). Catalysed by amidase: nylA.
- scyllo-Inositol <=> 2,4,6/3,5-Pentahydroxycyclohexanone. scyllo-Inositol + NADP+ <=> 2,4,6/3,5-Pentahydroxycyclohexanone + NADPH + H+ (R09954, EC 1.1.1.-). Catalysed by scyllo-inositol 2-dehydrogenase (NADP+): yulF (SALIVA_0612).

Modules complete in this genome:
- Phosphate acetyltransferase-acetate kinase pathway, acetyl-CoA => acetate (M00579)
